1252 (emmaatlls/git_repository_emma): NAD Metabolism
Organism: an organism or community that the file does not name
3 reactions and 2 genes.
The model file names no subsystems; reactions are grouped by the subsystem or pathway that their identifiers have in BiGG, VMH, KEGG or MetaCyc, so a group may be only a fragment of its pathway.

1. Nicotinate-mononucleotide adenylyltransferase (NADS2), EC 6.3.5.1
   ATP + Deamino-NAD+ + L-Glutamine + H2O => AMP + L-Glutamate + H+ + NAD+ + Diphosphate  (cytosol)
   Genes: JKJOLH_01835

2. Nicotinamide ribonucleotide phosphohydrolase (NMNHYD), EC 3.1.3.-, 3.1.3.5
   H2O + NMN => Phosphate + N Ribosylnicotinamide  (cytosol)
   Genes: JKJOLH_00762

3. 5'-nucleotidase (NT5C), EC 3.1.3.-, 3.1.3.5
   H2O + Nicotinate D-ribonucleotide => Nicotinate D-ribonucleoside + Phosphate  (cytosol)
   Genes: JKJOLH_00762

Genes: JKJOLH_01835, JKJOLH_00762